Organism: Homo sapiens
Category: Metabolite Pathway / Metabolic

## Description
A triglyceride (TG, triacylglycerol, TAG, or triacylglyceride) is an ester derived from glycerol and three fatty acids. Triglycerides are the main constituents of body fat in humans and other animals, as well as vegetable fat. They are also present in the blood to enable the bidirectional transference of adipose fat and blood glucose from the liver, and are a major component of human skin oils. (Wikipedia) De novo biosynthesis of triglycerides is also known as the phosphatidic acid pathway, and it is mainly associated with the liver and adipose tissue. All membrane-localized enzymes are coloured dark green in the image. First, dihydroxyacetone phosphate (or glycerone phosphate) from glycolysis is used by the cytosolic enzyme glycerol-3-phosphate dehydrogenase [NAD(+)] to synthesize sn-glycerol 3-phosphate. Second, the mitochondrial outer membrane enzyme glycerol-3-phosphate acyltransferase esterifies an acyl-group to the sn-1 position of sn-glycerol 3-phosphate to form 1-acyl-sn-glycerol 3-phosphate (lysophosphatidic acid or LPA). The next three steps are localized to the endoplasmic reticulum membrane. The enzyme 1-acyl-sn-glycerol-3-phosphate acyltransferase converts LPA into phosphatidic acid (1,2-diacyl-sn-glycerol 3-phosphate) by esterifying an acyl-group to the sn-2 position of the glycerol backbone. Next, magnesium-dependent phosphatidate phosphatase catalyzes the conversion of phosphatidic acid into diacylglycerol. Last, the enzyme diacylglycerol O-acyltransferase synthesizes triacylglycerol from diacylglycerol and a fatty acyl-CoA.

## Steps
1. NADH + Dihydroxyacetone phosphate + Hydrogen Ion => NAD + Glycerol 3-phosphate; catalysed by Glycerol-3-phosphate dehydrogenase [NAD(+)], cytoplasmic (GPD1)
2. Tetradecanoyl-CoA + Glycerol 3-phosphate => Coenzyme A + LPA(14:0/0:0); catalysed by Glycerol-3-phosphate acyltransferase 1, mitochondrial (GPAM)
3. Nervonoyl-CoA + LPA(14:0/0:0) => Coenzyme A + PA(14:0/24:1(15Z)); catalysed by 1-acyl-sn-glycerol-3-phosphate acyltransferase alpha (AGPAT1)
4. PA(14:0/24:1(15Z)) + Water => DG(14:0/24:1(15Z)/0:0) + Phosphate; catalysed by Phosphatidate phosphatase LPIN1 (LPIN1)
5. DG(14:0/24:1(15Z)/0:0) + alpha-Linolenoyl-CoA => Coenzyme A + TG(14:0/24:1(15Z)/18:3(9Z,12Z,15Z)); catalysed by Diacylglycerol O-acyltransferase 1 (DGAT1)

## Linked pathways
Glycolysis via Dihydroxyacetone phosphate

## Proteins
Glycerol-3-phosphate acyltransferase 1, mitochondrial (GPAM, Q9HCL2); Glycerol-3-phosphate dehydrogenase [NAD(+)], cytoplasmic (GPD1, P21695); 1-acyl-sn-glycerol-3-phosphate acyltransferase alpha (AGPAT1, Q99943); Diacylglycerol O-acyltransferase 1 (DGAT1, O75907); Phosphatidate phosphatase LPIN1 (LPIN1, Q14693)

## Metabolites
Coenzyme A; DG(14:0/24:1(15Z)/0:0); Dihydroxyacetone phosphate; Glycerol 3-phosphate; Hydrogen Ion; LPA(14:0/0:0); NAD; NADH; Nervonoyl-CoA; PA(14:0/24:1(15Z)); Phosphate; TG(14:0/24:1(15Z)/18:3(9Z,12Z,15Z)); Tetradecanoyl-CoA; Water; alpha-Linolenoyl-CoA

## References
PMID 18238778, PMID 21873652, PMID 16214399, PMID 8944226, PMID 24549054, PMID 7772607, PMID 14702039, PMID 17974005

Pathway: De Novo Triacylglycerol Biosynthesis TG(14:0/24:1(15Z)/18:3(9Z,12Z,15Z)) (SMP0016593, PW017468)